Generated by homology with MetaCyc database (JunGeng/Microbiota-D3): mixed acid fermentation
Organism: an organism or community that the file does not name
10 reactions and 10 genes.

reaction | equation | compartment | EC | gene rule | PMID
FUMHYDR-RXN: fumarase;fumarate hydratase;fumarase C;fumarase A;fumarase B | (S)-malate ⇌ fumarate + H2O | system | 4.2.1.2 | WP_004609440.1 | -
ALCOHOL-DEHYDROG-RXN: alcohol dehydrogenase;ethanol dehydrogenase;NAD-dependent alcohol dehydrogenase;ethanol:NAD+ oxidoreductase | ethanol + NAD+ ⇌ acetaldehyde + NADH + H+ | system | 1.1.1.1 | WP_004610180.1 | -
ACETALD-DEHYDROG-RXN: acetaldehyde dehydrogenase (acylating);acetaldehyde dehydrogenase (acetylating);acylating aldehyde dehydrogenase | acetaldehyde + coenzyme A + NAD+ ⇌ acetyl-CoA + NADH + H+ | system | 1.2.1.10 | WP_004610180.1 | -
CITSYN-RXN: citrate synthase | acetyl-CoA + oxaloacetate + H2O → citrate + coenzyme A + H+ | system | 2.3.3.16, 2.3.3.1 | WP_004609873.1 | -
ACONITATEDEHYDR-RXN: citrate hydro-lyase;citrate dehydratase;citrate hydro-lyase (cis-aconitate-forming);aconitase;aconitate hydratase;Cytoplasmic aconitate hydratase | citrate ⇌ cis-aconitate + H2O | system | - | WP_039904729.1 | -
ACONITATEHYDR-RXN: D-threo-isocitrate hydro-lyase (cis-aconitate-forming);aconitate hydratase;aconitase | cis-aconitate + H2O ⇌ D-threo-isocitrate | system | - | WP_039904729.1 | -
PHOSACETYLTRANS-RXN: phosphate acetyltransferase;phosphotransacetylase | acetyl-CoA + phosphate ⇌ acetyl phosphate + coenzyme A | system | 2.3.1.8 | WP_004610108.1 | -
ACETATEKIN-RXN: acetate kinase | acetate + ATP ⇌ acetyl phosphate + ADP | system | 2.7.2.1 | WP_004608701.1 or WP_004610243.1 | -
PEPDEPHOS-RXN: pyruvate kinase | ADP + phosphoenolpyruvate + H+ → ATP + pyruvate | system | 2.7.1.40 | WP_004609165.1 or WP_004609899.1 | -
DLACTDEHYDROGNAD-RXN: D-lactate dehydrogenase | NADH + H+ + pyruvate → (R)-lactate + NAD+ | system | 1.1.1.28 | WP_004609834.1 | -

Genes: WP_004609440.1, WP_004609834.1, WP_004609873.1, WP_004610180.1, WP_039904729.1, WP_004608701.1, WP_004610243.1, WP_004610108.1, WP_004609165.1, WP_004609899.1